Cardiolipin Biosynthesis CL(12:0/i-22:0/i-22:0/25:0) (SMP0225004)

Organism: Homo sapiens
Category: Metabolite Pathway / Metabolic

Summary:
Cardiolipin (CL) is an important component of the inner mitochondrial membrane where it constitutes about 20% of the total lipid composition. It is essential for the optimal function of numerous enzymes that are involved in mitochondrial energy metabolism (Wikipedia). Cardiolipin biosynthesis occurs mainly in the mitochondria, but there also exists an alternative synthesis route for CDP-diacylglycerol that takes place in the endoplasmic reticulum. This second route may supplement this pathway. All membrane-localized enzymes are coloured dark green in the image. First, dihydroxyacetone phosphate (or glycerone phosphate) from glycolysis is used by the cytosolic enzyme glycerol-3-phosphate dehydrogenase [NAD(+)] to synthesize sn-glycerol 3-phosphate. Second, the mitochondrial outer membrane enzyme glycerol-3-phosphate acyltransferase esterifies an acyl-group to the sn-1 position of sn-glycerol 3-phosphate to form 1-acyl-sn-glycerol 3-phosphate (lysophosphatidic acid or LPA). Third, the enzyme 1-acyl-sn-glycerol-3-phosphate acyltransferase converts LPA into phosphatidic acid (PA or 1,2-diacyl-sn-glycerol 3-phosphate) by esterifying an acyl-group to the sn-2 position of the glycerol backbone. PA is then transferred to the inner mitochondrial membrane to continue cardiolipin synthesis. Fourth, magnesium-dependent phosphatidate cytidylyltransferase catalyzes the conversion of PA into CDP-diacylglycerol. Fifth, CDP-diacylglycerol--glycerol-3-phosphate 3-phosphatidyltransferase synthesizes phosphatidylglycerophosphate (PGP). Sixth, phosphatidylglycerophosphatase and protein-tyrosine phosphatase dephosphorylates PGP to form phosphatidylglycerol (PG). Last, cardiolipin synthase catalyzes the synthesis of cardiolipin by transferring a phosphatidyl group from a second CDP-diacylglycerol to PG. It requires a divalent metal cation cofactor.

Reactions among these elements:
1. Dihydroxyacetone phosphate + NADH => Glycerol 3-phosphate + NAD; catalysed by Glycerol-3-phosphate dehydrogenase [NAD(+)], cytoplasmic (GPD1)
2. Lauroyl-CoA + Glycerol 3-phosphate => Coenzyme A + LysoPA(12:0/0:0); catalysed by Glycerol-3-phosphate acyltransferase (GPAM), glycerol-3-phosphate acyltransferase

Proteins:
Glycerol-3-phosphate dehydrogenase [NAD(+)], cytoplasmic (GPD1, P21695); 1-Acyl-sn-glycerol-3-phosphate acyltransferase epsilon (AGPAT5, Q9NUQ2); Phosphatidate cytidylyltransferase 2 (CDS2, O95674); CDP-diacylglycerol--glycerol-3-phosphate 3-phosphatidyltransferase, mitochondrial (PGS1, Q32NB8); Phosphatidylglycerophosphatase and protein-tyrosine phosphatase 1 (PTPMT1, Q8WUK0); Glycerol-3-phosphate acyltransferase

Genes in the diagram:
GPAM

Metabolites:
Coenzyme A; Cytidine monophosphate; Cytidine triphosphate; Dihydroxyacetone phosphate; Glycerol 3-phosphate; Hydrogen Ion; Isodocosanoyl-CoA; Lauroyl-CoA; LysoPA(12:0/0:0); NAD; NADH; PG(16:0/16:0); Phosphate; Pyrophosphate; Water

References:
PMID 16678169, PMID 21173190, PMID 22409430, PMID 16460752, PMID 24549054, PMID 7772607, PMID 14702039, PMID 17974005